# Degradation of aromatic compounds - Deinococcus sp. AJ005
KEGG pathway dein01220
Organism: Deinococcus sp. AJ005 (Prokaryotes > Bacteria > Deinococcota > Deinococcus)
Projected from a reference pathway through KEGG orthologs, so not all of it need apply to this organism.
Class: Pathway map

## Homoprotocatechuate degradation, homoprotocatechuate => 2-oxohept-3-enedioate (module M00533, partly present)
Step 1: 3,4-Dihydroxyphenylacetate => 2-Hydroxy-5-carboxymethylmuconate semialdehyde. Reaction R03303. No gene is listed for this step.
Step 2: 2-Hydroxy-5-carboxymethylmuconate semialdehyde => 5-Carboxymethyl-2-hydroxymuconate. 2-Hydroxy-5-carboxymethylmuconate semialdehyde + NAD+ + H2O <=> 5-Carboxymethyl-2-hydroxymuconate + NADH + H+ (R04418, EC 1.2.1.60). Catalysed by 5-carboxymethyl-2-hydroxymuconic-semialdehyde dehydrogenase: hpaE (DAAJ005_01855).
Step 3: 5-Carboxymethyl-2-hydroxymuconate => 5-Carboxy-2-oxohept-3-enedioate. Reaction R04379. No gene is listed for this step.
Step 4: 5-Carboxy-2-oxohept-3-enedioate => 2-Hydroxyhepta-2,4-dienedioate. 5-Carboxy-2-oxohept-3-enedioate <=> 2-Hydroxyhepta-2,4-dienedioate + CO2 (R04380, EC 4.1.1.68). Catalysed by 5-oxopent-3-ene-1,2,5-tricarboxylate decarboxylase / 2-hydroxyhepta-2,4-diene-1,7-dioate isomerase: DAAJ005_01850.
Step 5: 2-Hydroxyhepta-2,4-dienedioate => 2-Oxohept-3-enedioate. 2-Oxohept-3-enedioate <=> 2-Hydroxyhepta-2,4-dienedioate (R04134, EC 5.3.3.-). Catalysed by 5-oxopent-3-ene-1,2,5-tricarboxylate decarboxylase / 2-hydroxyhepta-2,4-diene-1,7-dioate isomerase: DAAJ005_01850.

## Further reactions
  Catechol => 2-Hydroxymuconate semialdehyde. Catechol + Oxygen <=> 2-Hydroxymuconate semialdehyde (R00816, EC 1.13.11.2). Catalysed by catechol 2,3-dioxygenase: DAAJ005_06505.
  2-Hydroxymuconate <=> gamma-Oxalocrotonate (R03966, EC 5.3.2.6). Catalysed by 4-oxalocrotonate tautomerase: DAAJ005_04575.
  4-Methylcatechol => 2-Hydroxy-5-methyl-cis,cis-muconic semialdehyde. 4-Methylcatechol + Oxygen <=> 2-Hydroxy-5-methyl-cis,cis-muconic semialdehyde (R05295, EC 1.13.11.2). Catalysed by catechol 2,3-dioxygenase: DAAJ005_06505.
  2-Hydroxy-5-methyl-cis,cis-muconate <=> 2-Oxo-5-methyl-cis-muconate (R05389, EC 5.3.2.6). Catalysed by 4-oxalocrotonate tautomerase: DAAJ005_04575.
  trans-Cinnamate => cis-3-(3-Carboxyethenyl)-3,5-cyclohexadiene-1,2-diol. trans-Cinnamate + Oxygen + NADH + H+ <=> cis-3-(3-Carboxyethenyl)-3,5-cyclohexadiene-1,2-diol + NAD+ (R06783, EC 1.14.12.19). Catalysed by 3-phenylpropionate/trans-cinnamate dioxygenase ferredoxin component: DAAJ005_16490.
  2-Oxo-2,3-dihydrofuran-5-acetate => 3-Oxoadipate. 2-Oxo-2,3-dihydrofuran-5-acetate + H2O <=> 3-Oxoadipate (R02991, EC 3.1.1.24). Catalysed by 3-oxoadipate enol-lactonase: DAAJ005_00560.
  2-Carboxy-2,5-dihydro-5-oxofuran-2-acetate => 2-Oxo-2,3-dihydrofuran-5-acetate. 2-Carboxy-2,5-dihydro-5-oxofuran-2-acetate <=> 2-Oxo-2,3-dihydrofuran-5-acetate + CO2 (R03470, EC 4.1.1.44). Catalysed by 4-carboxymuconolactone decarboxylase: DAAJ005_12030.
  2,3-Dihydroxytoluene => 2-Hydroxy-6-keto-2,4-heptadienoate. 2,3-Dihydroxytoluene + Oxygen <=> 2-Hydroxy-6-keto-2,4-heptadienoate (R04089, EC 1.13.11.2). Catalysed by catechol 2,3-dioxygenase: DAAJ005_06505.
  Phenol => 4-Hydroxybenzoate. 4-Hydroxybenzoate <=> Phenol + CO2 (R01238, EC 4.1.1.61). Catalysed by flavin prenyltransferase: DAAJ005_12300.
  epsilon-Caprolactone => 6-Hydroxyhexanoic acid. epsilon-Caprolactone + H2O <=> 6-Hydroxyhexanoic acid (R03751, EC 3.1.1.17). Catalysed by gluconolactonase: DAAJ005_01935, DAAJ005_03825.
  4-Hydroxyphenylacetate => 3,4-Dihydroxyphenylacetate. 4-Hydroxyphenylacetate + Oxygen + NADH + H+ <=> 3,4-Dihydroxyphenylacetate + NAD+ + H2O (R02698, EC 1.14.14.9). Catalysed by 4-hydroxyphenylacetate 3-monooxygenase: hpaB (DAAJ005_01865).
  3-Vinylcatechol => 2-Hydroxy-6-oxoocta-2,4,7-trienoate. 3-Vinylcatechol + Oxygen <=> 2-Hydroxy-6-oxoocta-2,4,7-trienoate (R05404, EC 1.13.11.2). Catalysed by catechol 2,3-dioxygenase: DAAJ005_06505.
  Phenylpropanoate => cis-3-(Carboxy-ethyl)-3,5-cyclo-hexadiene-1,2-diol. Phenylpropanoate + Oxygen + NADH + H+ <=> cis-3-(Carboxy-ethyl)-3,5-cyclo-hexadiene-1,2-diol + NAD+ (R06782, EC 1.14.12.19). Catalysed by 3-phenylpropionate/trans-cinnamate dioxygenase ferredoxin component: DAAJ005_16490.
